Valine, leucine, and isoleucine metabolism in Klebsiella pneumoniae UHKPC32
Subsystem of AGORA2 Klebsiella pneumoniae UHKPC32, a genome-scale metabolic model of Klebsiella pneumoniae UHKPC32, version 2.01. It holds 37 reactions and 53 genes.
Reactions are grouped by the subsystem they have in other AGORA2 strains.

reaction | equation | compartment | EC | gene rule | PMID
acyl-CoA dehydrogenase (Isobutiryl-CoA) | 2 isobutyryl-CoA(4-) + O2 => 2 2-Methylprop-2-enoyl-CoA + 2 H2O | cytoplasm | 1.3.8.1 | HK48_RS14190 or HK48_RS05925 | -
L-2-aminohexanedioate:L-cysteine:L-valine ligase (AMP-forming, valine-inverting) | L-2-aminoadipate(1-) + 3 ATP + L-cysteine + H2O + L-valine <=> 3 AMP + delta(L-2-Aminoadipyl)-L-cysteinyl-D-valine + 3 H+ + 3 Diphosphate | cytoplasm | - | WP_002916600.1 | -
(2S)-alpha-Leucine 2,3-aminomutase | L-leucine <=> (3R)-beta-Leucine | cytoplasm | - | WP_002893882.1 or HK48_RS20910 | -
dihydroxy-acid dehydratase (2,3-dihydroxy-3-methylbutanoate) | (R)-2,3-Dihydroxy-3-methylbutanoate => 3-methyl-2-oxobutanoate + H2O | cytoplasm | 4.2.1.9 | 1284822.3.4279.peg | -
3-methyl-2-oxobutanoate synthase | 3-Carboxy-3-hydroxy-4-methylpentanoate + CoA + H+ <=> 3-methyl-2-oxobutanoate + Acetyl-CoA + H2O | cytoplasm | 2.3.3.13, 4.1.3.12 | 1284822.3.144.peg or 1284822.3.3468.peg | -
Valine Transaminase | 2-Oxoglutarate + L-valine <=> 3-methyl-2-oxobutanoate + L-glutamate | cytoplasm | 2.6.1.42, 2.6.1.6 | 1284822.3.4280_18.peg | -
Valine-pyruvate aminotransferase, reversible | Pyruvate + L-valine <=> 3-methyl-2-oxobutanoate + L-alanine | cytoplasm | 2.6.1.66 | 1284822.3.2420.peg | -
Isoleucine Transaminase | 2-Oxoglutarate + L-isoleucine <=> 3-methyl-2-oxopentanoate + L-glutamate | cytoplasm | 2.6.1.42 | 1284822.3.4280_18.peg | -
2-oxoisovalerate dehydrogenase (acylating; 3-methyl-2-oxopentanoate) | 3-methyl-2-oxopentanoate + CoA + NAD+ => 2-methylbutanoyl-CoA(4-) + CO2 + NADH | cytoplasm | 1.2.1.25 | - | -
(S)-2-methylbutanoyl-CoA:oxygen 2,3-oxidoreductase | 2 2-methylbutanoyl-CoA(4-) + O2 => 2 2-methylcrotonoyl-CoA(4-) + 2 H2O | cytoplasm | 1.3.8.1 | HK48_RS14190 or HK48_RS05925 | -
Leucine Transaminase | 2-Oxoglutarate + L-leucine <=> 4-methyl-2-oxopentanoate + L-glutamate | cytoplasm | 2.6.1.42, 2.6.1.6, 2.6.1.67 | 1284822.3.4280_18.peg | -
2-oxoisovalerate dehydrogenase (acylating; 4-methyl-2-oxopentaoate) | 4-methyl-2-oxopentanoate + CoA + NAD+ <=> CO2 + Isovaleryl-CoA + NADH | cytoplasm | 1.2.1.25 | - | -
3-Methylbutanoyl-CoA:(acceptor) 2,3-oxidoreductase | FAD + Isovaleryl-CoA <=> 3-methylbut-2-enoyl-CoA(4-) + FADH2 | cytoplasm | 1.3.8.4 | WP_004152018.1 or HK48_RS12135 or WP_004151338.1 or HK48_RS12125 | -
3 hydroxyisobutyrate dehydrogenase | 3-hydroxy-2-methylpropanoate + NAD+ => 2-methyl-3-oxopropanoate + H+ + NADH | cytoplasm | 1.1.1.31 | WP_002903955.1 or HK48_RS08940 or HK48_RS20605 or HK48_RS03955 or WP_071526697.1 or WP_002903955.1 | -
methylmalonate-semialdehyde dehydrogenase | 2-methyl-3-oxopropanoate + CoA + NAD+ => CO2 + NADH + Propanoyl-CoA | cytoplasm | 1.2.1.27 | HK48_RS11110 | -
(2R,3S)-3-methylmalate:NAD+ oxidoreductase | D-erythro-3-Methylmalate + NAD+ => 2-Oxobutanoate + CO2 + NADH | cytoplasm | - | 1284822.3.145.peg | -
(S)-2-Aceto-2-hydroxybutanoate pyruvate-lyase (carboxylating) | 2-Oxobutanoate + Hydroxy ethyl Thiamin diphosphate <=> (S)-2-Aceto-2-hydroxybutanoate + Thiamine diphosphate | cytoplasm | 2.2.1.6 | 1284822.3.141_7.peg or 1284822.3.142_6.peg or 1284822.3.3357_6.peg or 1284822.3.3358_7.peg or 1284822.3.4281_7.peg or 1284822.3.4282_6.peg | -
(S)-2-Aceto-2-hydroxybutanoate isomerase | (S)-2-Aceto-2-hydroxybutanoate <=> (R)-3-Hydroxy-3-methyl-2-oxopentanoate | cytoplasm | 1.1.1.86, 5.4.99.3 | WP_002883178.1 or HK48_RS05995 or HK48_RS05995 or WP_002883178.1 | -
(R)-2,3-Dihydroxy-3-methylpentanoate:NADP+ oxidoreductase | (R)-2,3-Dihydroxy-3-methylpentanoate + NADP+ <=> (R)-3-Hydroxy-3-methyl-2-oxopentanoate + H+ + NADPH | cytoplasm | 1.1.1.86 | HK48_RS05995 or WP_002883178.1 or WP_002883178.1 or HK48_RS05995 | -
ketol-acid reductoisomerase (2-Acetolactate) | (S)-2-Aceto-2-hydroxybutanoate + H+ + NADPH <=> (R)-2,3-Dihydroxy-3-methylpentanoate + NADP+ | cytoplasm | 1.1.1.86 | 1284822.3.4276.peg | -
Dihydroxy-acid dehydratase (2,3-dihydroxy-3-methylpentanoate) | (R)-2,3-Dihydroxy-3-methylpentanoate => 3-methyl-2-oxopentanoate + H2O | cytoplasm | 4.2.1.9 | 1284822.3.4279.peg | -
pyruvatethiamin diphosphate acetaldehydetransferase | H+ + Pyruvate + Thiamine diphosphate => CO2 + Hydroxy ethyl Thiamin diphosphate | cytoplasm | 2.2.1.6 | HK48_RS20515 or ((HK48_RS26125 or WP_002888536.1 or HK48_RS10595 or HK48_RS05970) and (HK48_RS26120 or HK48_RS05965 or HK48_RS10600)) or HK48_RS08965 or HK48_RS26305 or WP_002915043.1 or WP_004151180.1 or HK48_RS20515 | -
2-Acetolactate pyruvate-lyase (carboxylating) | (S)-2-Acetolactate + Thiamine diphosphate <=> Hydroxy ethyl Thiamin diphosphate + Pyruvate | cytoplasm | 2.2.1.6 | 1284822.3.141_7.peg or 1284822.3.142_6.peg or 1284822.3.3357_6.peg or 1284822.3.3358_7.peg or 1284822.3.4281_7.peg or 1284822.3.4282_6.peg | -
acetolactate synthase | H+ + 2 Pyruvate => (S)-2-Acetolactate + CO2 | cytoplasm | 2.2.1.6 | WP_002915043.1 or WP_004151180.1 | -
(S)-2-Acetolactate isomerase | (S)-2-Acetolactate <=> 2-Oxo-3-hydroxyisovalerate | cytoplasm | 5.4.99.3, 1.1.1.86 | 1284822.3.4276.peg | -
ketol-acid reductoisomerase (2,3-dihydroxy-3-methylbutanoate) | (R)-2,3-Dihydroxy-3-methylbutanoate + NADP+ <=> 2-Oxo-3-hydroxyisovalerate + H+ + NADPH | cytoplasm | 1.1.1.86 | 1284822.3.4276.peg | -
ketol-acid reductoisomerase (2,3-dihydroxy-3-methylbutanoate) | (R)-2,3-Dihydroxy-3-methylbutanoate + NADP+ <=> (S)-2-Acetolactate + H+ + NADPH | cytoplasm | 1.1.1.86 | 1284822.3.4276.peg | -
Lipoamide synthase | S-Acetyldihydrolipoamide + Thiamine diphosphate => Hydroxy ethyl Thiamin diphosphate + lipoamide | cytoplasm | 1.2.4.1 | HK48_RS26305 | -
3-isopropylmalate dehydrogenase (EC 1.1.1.85) | 3-Carboxy-2-hydroxy-4-methylpentanoate + NAD+ <=> 3-Carboxy-4-methyl-2-oxopentanoate + H+ + NADH | cytoplasm | 1.1.1.85 | 1284822.3.145.peg | -
2-Oxo-4-methyl-3-carboxypentanoate decarboxylation | 3-Carboxy-4-methyl-2-oxopentanoate + H+ => 4-methyl-2-oxopentanoate + CO2 | cytoplasm | 1.1.1.85 | - | -
3-isopropylmalate dehydratase | 3-Carboxy-2-hydroxy-4-methylpentanoate <=> 2-Isopropylmaleate + H2O | cytoplasm | 4.2.1.33 | 1284822.3.146_15.peg or 1284822.3.147_16.peg | -
2-isopropylmalate hydratase | 2-Isopropylmaleate + H2O <=> 3-Carboxy-3-hydroxy-4-methylpentanoate | cytoplasm | 4.2.1.33 | 1284822.3.146_15.peg or 1284822.3.147_16.peg | -
2-Methylacetyl-CoA thiolase | 2-methylacetoacetyl-CoA(4-) + CoA => Acetyl-CoA + Propanoyl-CoA | cytoplasm | 2.3.1.16 | HK48_RS08935 or HK48_RS16015 or HK48_RS03950 or HK48_RS20600 or HK48_RS07610 or WP_004151639.1 | -
(2R,3S)-2-methylmalyl-CoA hydro-lyase (2-methylfumaryl-CoA-forming) | L-erythro-3-Methylmalyl-CoA <=> H2O + H+ + Mesaconyl-CoA | cytoplasm | - | HK48_RS03955 or HK48_RS20605 | -
methylmalonate-semialdehyde dehydrogenase (propanol) | CoA + NAD+ + Propanal => H+ + NADH + Propanoyl-CoA | cytoplasm | 1.2.1.27 | HK48_RS16280 | -
methylmalonate-semialdehyde dehydrogenase (malonic semialdehyde) | CoA + 3-oxopropanoate + NAD+ => Acetyl-CoA + CO2 + NADH | cytoplasm | 1.2.1.27 | HK48_RS11110 | -
3-oxoacid CoA-transferase (Succinyl-CoA: acetoacetate) | Acetoacetate + Succinyl-CoA => Acetoacetyl-CoA + Succinate | cytoplasm | 2.8.3.5 | HK48_RS08930 or HK48_RS08925 | -

Genes: HK48_RS05995, WP_002883178.1, 1284822.3.144.peg, 1284822.3.3468.peg, 1284822.3.141_7.peg, 1284822.3.142_6.peg, 1284822.3.3357_6.peg, 1284822.3.3358_7.peg, 1284822.3.4281_7.peg, 1284822.3.4282_6.peg, WP_002915043.1, WP_004151180.1, HK48_RS20515, HK48_RS26125, WP_002888536.1, HK48_RS10595, HK48_RS05970, HK48_RS26120, HK48_RS05965, HK48_RS10600, HK48_RS08965, HK48_RS26305, HK48_RS14190, HK48_RS05925, WP_004152018.1, HK48_RS12135, WP_004151338.1, HK48_RS12125, WP_002916600.1, 1284822.3.4276.peg, WP_002893882.1, HK48_RS20910, 1284822.3.4279.peg, WP_002903955.1, HK48_RS08940, HK48_RS20605, HK48_RS03955, WP_071526697.1, 1284822.3.4280_18.peg, 1284822.3.145.peg, 1284822.3.146_15.peg, 1284822.3.147_16.peg, HK48_RS08935, HK48_RS16015, HK48_RS03950, HK48_RS20600, HK48_RS07610, WP_004151639.1, HK48_RS11110, HK48_RS16280, HK48_RS08930, HK48_RS08925, 1284822.3.2420.peg